One subsystem of 290052.5 (emmamglass/ProbioticsAndWomensHealth), a genome-scale metabolic model of Acetivibrio ethanolgignens: 13 reactions and 15 genes.
The model file names no subsystems; reactions are grouped by the subsystem or pathway that their identifiers have in BiGG, VMH, KEGG or MetaCyc, so a group may be only a fragment of its pathway.
The model names genes by KEGG entries, such as anr:Ana3638_18280. These are probably homologs, not this organism's own genes.

- 2 Phosphatidylglycerol <-> Glycerol + Cardiolipin in the cytosol. cardiolipin synthase (EC 2.7.8.-), encoded by anr:Ana3638_18280 or dsy:DSY4076 or xph:XppCFBP6546_13635.
- CDP-diacylglycerol + Phosphatidylglycerol <-> Cardiolipin + CMP + H+ in the cytosol. Cdp-Diacylglycerol:Phosphatidylglycerol 3-Phosphatidyltransferase (EC 2.7.8.-), encoded by ddt:AAY81_09575.
- Lecithin + H2O <-> Choline + H+ + 1,2-diacyl-sn-glycerol 3-phosphate in the cytosol. Phosphatidylcholine phosphatidohydrolase (EC 3.1.4.4), encoded by abf:AMK58_13190.
- CTP + 1,2-diacyl-sn-glycerol 3-phosphate <-> CDP-diacylglycerol + PPi in the cytosol. CTP:phosphatidate cytidyltransferase (EC 2.7.7.41), encoded by hsd:SD1D_0884.
- Glycerol-3-phosphate + CDP-diacylglycerol <-> Phosphatidylglycerophosphate + CMP + H+ in the cytosol. CDPdiacylglycerol:sn-glycerol-3-phosphate 3-phosphatidyltransferase (EC 2.7.8.5), encoded by acel:acsn021_26880.
- Phosphatidylethanolamine + H2O <-> H+ + Aminoethanol + 1,2-diacyl-sn-glycerol 3-phosphate in the cytosol. Phosphatidylethanolamine phosphatidohydrolase (EC 3.1.4.4), encoded by abf:AMK58_13190.
- Glycerophosphoethanolamine + H2O -> Glycerol-3-phosphate + H+ + Aminoethanol in the cytosol. Glycerophosphodiester phosphodiesterase (Glycerophosphoethanolamine) (EC 3.1.4.2, 3.1.4.46), encoded by arf:AR1Y2_2897 or acac:EYQ97_03840.
- NAD + Glycerol-3-phosphate <-> NADH + H+ + Glycerone-phosphate in the cytosol. 1.1.1.8-RXN (EC 1.1.1.94), encoded by anr:Ana3638_16750.
- NADP + Glycerol-3-phosphate <-> NADPH + H+ + Glycerone-phosphate in the cytosol. Glycerol-3-Phosphate Dehydrogenase (Nad(P)+)-(Nadp) (EC 1.1.1.94), encoded by anr:Ana3638_16750.
- FAD + Glycerol-3-phosphate <-> FADH2 + Glycerone-phosphate in the cytosol. RXN-6841 (EC 1.1.5.3, 1.1.99.5), encoded by elm:ELI_3033 or rix:RO1_00790.
- CTP + Glycerol-3-phosphate <-> CDPglycerol + PPi in the cytosol. CTP:sn-glycerol-3-phosphate cytidylyltransferase (EC 2.7.7.39), encoded by anr:Ana3638_01950.
- Glycerophosphocholine + H2O -> H+ + Glycerol-3-phosphate + Choline in the cytosol. Sn-Glycero-3-Phosphocholine Glycerophosphohydrolase (EC 3.1.4.2, 3.1.4.46), encoded by arf:AR1Y2_2897 or acac:EYQ97_03840.
- ps_BS + H+ <-> CO2 + Phosphatidylethanolamine in the cytosol. Phsophatidyl-L-serine carboxy-lyase (EC 4.1.1.65), encoded by lst:LSS_02669 or lwl:FHG68_12300.

Subsystem: Glycerophospholipid metabolism